Thiamine metabolism in Limosilactobacillus reuteri
Subsystem of Lactobacillus reuteri strain 105n (Tjmoutinho/Lactobacillus), a genome-scale metabolic model of Limosilactobacillus reuteri. It holds 8 reactions and 8 genes.
The model file names no subsystems; reactions are grouped by the subsystem or pathway that their identifiers have in BiGG, VMH, KEGG or MetaCyc, so a group may be only a fragment of its pathway.

- ATP + Thiamin <-> AMP + TPP + H+ in the cytosol. ATP:thiamine diphosphotransferase (EC 2.7.6.2), encoded by 1598_._340_._peg_._2199.
- ATP + H+ + Thiamine phosphate <-> ADP + TPP in the cytosol. ATP:thiamin-phosphate phosphotransferase (EC 2.7.4.16), encoded by 1598_._340_._peg_._1976.
- H2O + Thiamin -> H+ + Toxopyrimidine + 4-Methyl-5--2-hydroxyethyl-thiazole in the cytosol. Thiamin hydrolase (EC 3.5.99.2), encoded by 1598_._340_._peg_._563.
- ATP + Toxopyrimidine <-> ADP + H+ + 4-Amino-5-phosphomethyl-2-methylpyrimidine in the cytosol. ATP:4-amino-5-hydroxymethyl-2-methylpyrimidine 5-phosphotransferase (EC 2.7.1.49), encoded by 1598_._340_._peg_._126 or 1598_._340_._peg_._637.
- ATP + H+ + 4-Amino-5-phosphomethyl-2-methylpyrimidine <-> ADP + 4-Amino-2-methyl-5-diphosphomethylpyrimidine in the cytosol. ATP:4-amino-2-methyl-5-phosphomethylpyrimidine phosphotransferase (EC 2.7.4.7), encoded by 1598_._340_._peg_._126 or 1598_._340_._peg_._637.
- 4-Methyl-5--2-phosphoethyl-thiazole + 4-Amino-2-methyl-5-diphosphomethylpyrimidine <-> PPi + Thiamine phosphate in the cytosol. 2-methyl-4-amino-5-hydroxymethylpyrimidine-diphosphate:4-methyl-5-(2-phosphoethyl)-thiazole 2-methyl-4-aminopyridine-5-methenyltransferase (EC 2.5.1.3), encoded by 1598_._340_._peg_._636.
- ATP + 4-Methyl-5--2-hydroxyethyl-thiazole <-> ADP + H+ + 4-Methyl-5--2-phosphoethyl-thiazole in the cytosol. ATP:4-methyl-5-(2-hydroxyethyl)-thiazole 2-phosphotransferase (EC 2.7.1.50), encoded by 1598_._340_._peg_._741.
- Pyruvate + H+ + Glyceraldehyde3-phosphate -> CO2 + 1-deoxy-D-xylulose5-phosphate in the cytosol. 1-Deoxy-D-xylulose-5-phosphate pyruvate-lyase (carboxylating) (EC 2.2.1.7), encoded by 1598_._340_._peg_._954.